Pathway: Biosynthesis of nucleotide sugars - Ferrovibrio terrae
KEGG pathway fer01250
Organism: Ferrovibrio terrae (Prokaryotes > Bacteria > Alphaproteobacteria > Ferrovibrio)
Projected from a reference pathway through KEGG orthologs, so not all of it need apply to this organism.
Class: Pathway map

UDP-MurNAc biosynthesis, Fru-6P => UDP-MurNAc (module M00995, complete in this genome):
1) D-Fructose 6-phosphate => D-Glucosamine 6-phosphate. L-Glutamine + D-Fructose 6-phosphate <=> L-Glutamate + D-Glucosamine 6-phosphate (R00768, EC 2.6.1.16). Catalysed by glutamine---fructose-6-phosphate transaminase (isomerizing): glmS (FNB15_19045).
2) D-Glucosamine 6-phosphate => alpha-D-Glucosamine 1-phosphate. alpha-D-Glucosamine 1-phosphate <=> D-Glucosamine 6-phosphate (R02060, EC 5.4.2.10). Catalysed by phosphoglucosamine mutase: FNB15_01900.
3) alpha-D-Glucosamine 1-phosphate => N-Acetyl-alpha-D-glucosamine 1-phosphate. Acetyl-CoA + alpha-D-Glucosamine 1-phosphate <=> CoA + N-Acetyl-alpha-D-glucosamine 1-phosphate (R05332, EC 2.3.1.157). Catalysed by bifunctional UDP-N-acetylglucosamine pyrophosphorylase / glucosamine-1-phosphate N-acetyltransferase: glmU (FNB15_19050).
4) N-Acetyl-alpha-D-glucosamine 1-phosphate => UDP-N-acetyl-alpha-D-glucosamine. UTP + N-Acetyl-alpha-D-glucosamine 1-phosphate <=> Diphosphate + UDP-N-acetyl-alpha-D-glucosamine (R00416, EC 2.7.7.23). Catalysed by bifunctional UDP-N-acetylglucosamine pyrophosphorylase / glucosamine-1-phosphate N-acetyltransferase: glmU.
5) UDP-N-acetyl-alpha-D-glucosamine => UDP-N-acetyl-3-(1-carboxyvinyl)-D-glucosamine. Phosphoenolpyruvate + UDP-N-acetyl-alpha-D-glucosamine <=> UDP-N-acetyl-3-(1-carboxyvinyl)-D-glucosamine + Orthophosphate (R00660, EC 2.5.1.7). Catalysed by UDP-N-acetylglucosamine 1-carboxyvinyltransferase: murA (FNB15_05330).
6) UDP-N-acetyl-3-(1-carboxyvinyl)-D-glucosamine => UDP-N-acetylmuramate. UDP-N-acetylmuramate + NAD+ <=> UDP-N-acetyl-3-(1-carboxyvinyl)-D-glucosamine + NADH + H+ (R03191, EC 1.3.1.98). Catalysed by UDP-N-acetylmuramate dehydrogenase: murB (FNB15_13315). Alternatively: UDP-N-acetylmuramate + NADP+ <=> UDP-N-acetyl-3-(1-carboxyvinyl)-D-glucosamine + NADPH + H+ (R03192, EC 1.3.1.98). Catalysed by UDP-N-acetylmuramate dehydrogenase: murB.

GDP-D-Rha4N biosynthesis, Fru-6P => GDP-D-Rha4N (module M01006, complete in this genome):
1) D-Fructose 6-phosphate <=> D-Mannose 6-phosphate. D-Mannose 6-phosphate <=> D-Fructose 6-phosphate (R00772, EC 5.3.1.8). Catalysed by mannose-1-phosphate guanylyltransferase / mannose-6-phosphate isomerase: FNB15_10725.
2) D-Mannose 6-phosphate <=> D-Mannose 1-phosphate (R01818, EC 5.4.2.8). Catalysed by phosphomannomutase: FNB15_10710.
3) D-Mannose 1-phosphate => GDP-mannose. GTP + D-Mannose 1-phosphate <=> Diphosphate + GDP-mannose (R00885, EC 2.7.7.13). Catalysed by mannose-1-phosphate guanylyltransferase / mannose-6-phosphate isomerase: FNB15_10725.
4) GDP-mannose => GDP-4-dehydro-6-deoxy-D-mannose. GDP-mannose <=> GDP-4-dehydro-6-deoxy-D-mannose + H2O (R00888, EC 4.2.1.47). Catalysed by GDPmannose 4,6-dehydratase: gmd (FNB15_10785).
5) GDP-4-dehydro-6-deoxy-D-mannose => GDP-4-amino-4,6-dideoxy-alpha-D-mannose. GDP-4-amino-4,6-dideoxy-alpha-D-mannose + 2-Oxoglutarate <=> GDP-4-dehydro-6-deoxy-D-mannose + L-Glutamate (R10460, EC 2.6.1.102). Catalysed by perosamine synthetase: FNB15_14465.

CMP-KDO biosynthesis, ribulose-5P => CMP-KDO (module M00063, complete in this genome):
1) D-Ribulose 5-phosphate => D-Arabinose 5-phosphate. D-Arabinose 5-phosphate <=> D-Ribulose 5-phosphate (R01530, EC 5.3.1.13). Catalysed by arabinose-5-phosphate isomerase: FNB15_12685.
2) D-Arabinose 5-phosphate => 3-Deoxy-D-manno-octulosonate 8-phosphate. 3-Deoxy-D-manno-octulosonate 8-phosphate + Orthophosphate <=> Phosphoenolpyruvate + D-Arabinose 5-phosphate + H2O (R03254, EC 2.5.1.55). Catalysed by 2-dehydro-3-deoxyphosphooctonate aldolase (KDO 8-P synthase): FNB15_04150.
3) 3-Deoxy-D-manno-octulosonate 8-phosphate => 3-Deoxy-D-manno-octulosonate. 3-Deoxy-D-manno-octulosonate 8-phosphate + H2O <=> 3-Deoxy-D-manno-octulosonate + Orthophosphate (R03350, EC 3.1.3.45). Catalysed by 3-deoxy-D-manno-octulosonate 8-phosphate phosphatase (KDO 8-P phosphatase): FNB15_10500.
4) 3-Deoxy-D-manno-octulosonate => CMP-3-deoxy-D-manno-octulosonate. CTP + 3-Deoxy-D-manno-octulosonate <=> Diphosphate + CMP-3-deoxy-D-manno-octulosonate (R03351, EC 2.7.7.38). Catalysed by 3-deoxy-manno-octulosonate cytidylyltransferase (CMP-KDO synthetase): FNB15_02135.

dTDP-L-Rha biosynthesis, Glc-1P => dTDP-L-Rha (module M00793, complete in this genome):
1) D-Glucose 1-phosphate => dTDP-glucose. dTTP + D-Glucose 1-phosphate <=> Diphosphate + dTDP-glucose (R02328, EC 2.7.7.24). Catalysed by glucose-1-phosphate thymidylyltransferase: rfbA (FNB15_01495).
2) dTDP-glucose => dTDP-4-oxo-6-deoxy-D-glucose. dTDP-glucose <=> dTDP-4-oxo-6-deoxy-D-glucose + H2O (R06513, EC 4.2.1.46). Catalysed by dTDP-glucose 4,6-dehydratase: rfbB (FNB15_13020).
3) dTDP-4-oxo-6-deoxy-D-glucose <=> dTDP-4-dehydro-beta-L-rhamnose (R06514, EC 5.1.3.13). Catalysed by dTDP-4-dehydrorhamnose 3,5-epimerase: rfbC (FNB15_01490), FNB15_02885.
4) dTDP-4-dehydro-beta-L-rhamnose => dTDP-L-rhamnose. dTDP-L-rhamnose + NADP+ <=> dTDP-4-dehydro-beta-L-rhamnose + NADPH + H+ (R02777, EC 1.1.1.133). Catalysed by dTDP-4-dehydrorhamnose reductase: rfbD (FNB15_01485).

GDP-DDmanHep biosynthesis, sedoheptulose-7P => GDP-DDmanHep (module M01028, complete in this genome):
1) Sedoheptulose 7-phosphate <=> D-glycero-alpha-D-manno-Heptose 7-phosphate (R09769, EC 5.3.1.28). Catalysed by D-sedoheptulose 7-phosphate isomerase: FNB15_03235.
2) D-glycero-alpha-D-manno-Heptose 7-phosphate => D-glycero-alpha-D-manno-Heptose 1,7-bisphosphate. D-glycero-alpha-D-manno-Heptose 7-phosphate + ATP <=> D-glycero-alpha-D-manno-Heptose 1,7-bisphosphate + ADP (R09770, EC 2.7.1.168). Catalysed by D-glycero-alpha-D-manno-heptose-7-phosphate kinase: FNB15_03135, FNB15_03245.
3) D-glycero-alpha-D-manno-Heptose 1,7-bisphosphate => D-glycero-alpha-D-manno-Heptose 1-phosphate. D-glycero-alpha-D-manno-Heptose 1,7-bisphosphate + H2O <=> D-glycero-alpha-D-manno-Heptose 1-phosphate + Orthophosphate (R09771, EC 3.1.3.83). Catalysed by D-glycero-D-manno-heptose 1,7-bisphosphate phosphatase: FNB15_03750.
4) D-glycero-alpha-D-manno-Heptose 1-phosphate => GDP-D-glycero-alpha-D-manno-heptose. D-glycero-alpha-D-manno-Heptose 1-phosphate + GTP <=> GDP-D-glycero-alpha-D-manno-heptose + Diphosphate (R09772, EC 2.7.7.71). Catalysed by D-glycero-alpha-D-manno-heptose 1-phosphate guanylyltransferase: FNB15_03140.

UDP-GlcA/GalA biosynthesis, UDP-Glc => UDP-GlcA => UDP-GalA (module M00999, complete in this genome):
1) UDP-glucose => UDP-glucuronate. UDP-glucose + H2O + 2 NAD+ <=> UDP-glucuronate + 2 NADH + 2 H+ (R00286, EC 1.1.1.22). Catalysed by UDPglucose 6-dehydrogenase: FNB15_15595.
2) UDP-glucuronate <=> UDP-D-galacturonate (R01385, EC 5.1.3.6). Catalysed by UDP-glucuronate 4-epimerase: FNB15_20880.

ADP-LDmanHep biosynthesis, sedoheptulose-7P => ADP-LDmanHep (module M00064, partly present):
1) Sedoheptulose 7-phosphate <=> D-glycero-beta-D-manno-Heptose 7-phosphate (R05645, EC 5.3.1.28). Catalysed by D-sedoheptulose 7-phosphate isomerase: FNB15_03235.
2) D-glycero-beta-D-manno-Heptose 7-phosphate => D-glycero-beta-D-manno-Heptose 1,7-bisphosphate. ATP + D-glycero-beta-D-manno-Heptose 7-phosphate <=> ADP + D-glycero-beta-D-manno-Heptose 1,7-bisphosphate (R05646, EC 2.7.1.167). Catalysed by D-beta-D-heptose 7-phosphate kinase / D-beta-D-heptose 1-phosphate adenosyltransferase: hldE (FNB15_00090).
3) D-glycero-beta-D-manno-Heptose 1,7-bisphosphate => D-glycero-beta-D-manno-Heptose 1-phosphate. D-glycero-beta-D-manno-Heptose 1,7-bisphosphate + H2O <=> D-glycero-beta-D-manno-Heptose 1-phosphate + Orthophosphate (R05647, EC 3.1.3.82). Catalysed by D-glycero-D-manno-heptose 1,7-bisphosphate phosphatase: FNB15_03750.
4) D-glycero-beta-D-manno-Heptose 1-phosphate => ADP-D-glycero-beta-D-manno-heptose. ATP + D-glycero-beta-D-manno-Heptose 1-phosphate <=> Diphosphate + ADP-D-glycero-beta-D-manno-heptose (R05644, EC 2.7.7.70). Catalysed by D-beta-D-heptose 7-phosphate kinase / D-beta-D-heptose 1-phosphate adenosyltransferase: hldE.
5) ADP-D-glycero-beta-D-manno-heptose => ADP-L-glycero-beta-D-manno-heptose. Reaction R05176. No gene is listed for this step.

CDP-Abe biosynthesis, Glc-1P => CDP-Abe (module M01030, partly present):
1) D-Glucose 1-phosphate => CDP-glucose. CTP + D-Glucose 1-phosphate <=> Diphosphate + CDP-glucose (R00956, EC 2.7.7.33). Catalysed by glucose-1-phosphate cytidylyltransferase: rfbF (FNB15_02900).
2) CDP-glucose => CDP-4-dehydro-6-deoxy-D-glucose. CDP-glucose <=> CDP-4-dehydro-6-deoxy-D-glucose + H2O (R02426, EC 4.2.1.45). Catalysed by CDP-glucose 4,6-dehydratase: rfbG (FNB15_02895).
3) CDP-4-dehydro-6-deoxy-D-glucose => CDP-4-dehydro-3,6-dideoxy-D-glucose. CDP-4-dehydro-3,6-dideoxy-D-glucose + NAD+ + H2O <=> CDP-4-dehydro-6-deoxy-D-glucose + NADH + H+ (R03391, EC 1.17.1.1). Catalysed by CDP-4-dehydro-6-deoxyglucose reductase, E1: FNB15_03155. Alternatively: CDP-4-dehydro-3,6-dideoxy-D-glucose + NADP+ + H2O <=> CDP-4-dehydro-6-deoxy-D-glucose + NADPH + H+ (R03392, EC 1.17.1.1). Catalysed by CDP-4-dehydro-6-deoxyglucose reductase, E1: FNB15_03155.
4) CDP-4-dehydro-3,6-dideoxy-D-glucose => CDP-abequose. Reaction R08711. No gene is listed for this step.

UDP-MurNAc biosynthesis, anhMurNAc => UDP-MurNAc (module M00996, partly present):
1) 1,6-Anhydro-N-acetyl-beta-muramate => N-Acetylmuramic acid 6-phosphate. ATP + 1,6-Anhydro-N-acetyl-beta-muramate + H2O <=> ADP + N-Acetylmuramic acid 6-phosphate (R12755, EC 2.7.1.170). Catalysed by anhydro-N-acetylmuramic acid kinase: FNB15_13915.
2) N-Acetylmuramic acid 6-phosphate => N-Acetylmuramate. Reaction R11785. No gene is listed for this step.
3) N-Acetylmuramate => N-Acetylmuramic acid alpha-1-phosphate. N-Acetylmuramate + ATP <=> N-Acetylmuramic acid alpha-1-phosphate + ADP (R11024, EC 2.7.1.221). Catalysed by N-acetylmuramate 1-kinase: FNB15_02430.
4) N-Acetylmuramic acid alpha-1-phosphate => UDP-N-acetylmuramate. N-Acetylmuramic acid alpha-1-phosphate + UTP <=> UDP-N-acetylmuramate + Diphosphate (R11025, EC 2.7.7.99). Catalysed by N-acetyl-alpha-D-muramate 1-phosphate uridylyltransferase: FNB15_02435, FNB15_03240.

UDP-Glc biosynthesis, Glc => UDP-Glc (module M00549, partly present):
1) alpha-D-Glucose => alpha-D-Glucose 6-phosphate. Reaction R01786 or R02189. No gene is listed for this step.
2) alpha-D-Glucose 6-phosphate => D-Glucose 1-phosphate. D-Glucose 1-phosphate <=> alpha-D-Glucose 6-phosphate (R00959, EC 5.4.2.2). Catalysed by phosphoglucomutase: FNB15_01705.
3) D-Glucose 1-phosphate => UDP-glucose. UTP + D-Glucose 1-phosphate <=> Diphosphate + UDP-glucose (R00289, EC 2.7.7.9). Catalysed by UTP--glucose-1-phosphate uridylyltransferase: galU (FNB15_15590).

UDP-GalNAcA biosynthesis, UDP-GlcNAc => UDP-GalNAcA (module M01036, partly present):
1) UDP-N-acetyl-alpha-D-glucosamine => UDP-N-acetyl-2-amino-2-deoxy-D-glucuronate. UDP-N-acetyl-alpha-D-glucosamine + 2 NAD+ + H2O <=> UDP-N-acetyl-2-amino-2-deoxy-D-glucuronate + 2 NADH + 2 H+ (R00421, EC 1.1.1.136). Catalysed by UDP-N-acetyl-D-glucosamine/UDP-N-acetyl-D-galactosamine dehydrogenase: FNB15_09250.
2) UDP-N-acetyl-2-amino-2-deoxy-D-glucuronate <=> UDP-N-acetyl-D-galactosaminuronic acid. Reaction R08706. No gene is listed for this step.
3) From the substrate of step 1: UDP-N-acetyl-alpha-D-glucosamine <=> UDP-N-acetyl-D-galactosamine. Reaction R00418. No gene is listed for this step.
4) UDP-N-acetyl-D-galactosamine => UDP-N-acetyl-D-galactosaminuronic acid. UDP-N-acetyl-D-galactosamine + 2 NAD+ + H2O <=> UDP-N-acetyl-D-galactosaminuronic acid + 2 NADH + 2 H+ (R06894, EC 1.1.1.-). Catalysed by UDP-N-acetyl-D-glucosamine/UDP-N-acetyl-D-galactosamine dehydrogenase: FNB15_09250.

Further reactions:
  UDP-glucuronate => UDP-D-xylose. UDP-glucuronate <=> UDP-D-xylose + CO2 (R01384, EC 4.1.1.35). Catalysed by UDP-glucuronate decarboxylase: FNB15_18315.
  GDP-4-dehydro-6-deoxy-D-mannose => GDP-L-fucose. GDP-L-fucose + NADP+ <=> GDP-4-dehydro-6-deoxy-D-mannose + NADPH + H+ (R05692, EC 1.1.1.271). Catalysed by GDP-L-fucose synthase: FNB15_03125, FNB15_10780.
  UDP-glucose <=> UDP-alpha-D-galactose (R00291, EC 5.1.3.2). Catalysed by UDP-glucose 4-epimerase: FNB15_00865, FNB15_03275, FNB15_04905, FNB15_09460, FNB15_09800.
  alpha-D-Glucose 6-phosphate <=> D-Fructose 6-phosphate (R13199, EC 5.3.1.9). Catalysed by glucose-6-phosphate isomerase: FNB15_01710.
  UDP-glucose => UDP-6-sulfoquinovose. UDP-glucose + Sulfite <=> UDP-6-sulfoquinovose + H2O (R05775, EC 3.13.1.1). Catalysed by UDP-sulfoquinovose synthase: FNB15_03045.
  N-Acetyl-D-glucosamine => N-Acetyl-alpha-D-glucosamine 1-phosphate. N-Acetyl-D-glucosamine + ATP <=> N-Acetyl-alpha-D-glucosamine 1-phosphate + ADP (R08968, EC 2.7.1.162, 2.7.1.-). Catalysed by N-acetylmuramate 1-kinase: FNB15_02430.
  D-Fructose => D-Fructose 6-phosphate. ATP + D-Fructose <=> ADP + D-Fructose 6-phosphate (R00760, EC 2.7.1.4). Catalysed by fructokinase: FNB15_15695.

Modules complete in this genome:
  CMP-KDO biosynthesis, ribulose-5P => CMP-KDO (M00063)
  dTDP-L-Rha biosynthesis, Glc-1P => dTDP-L-Rha (M00793)
  UDP-GlcNAc biosynthesis, prokaryotes, Fru-6P => UDP-GlcNAc (M00909)
  UDP-MurNAc biosynthesis, Fru-6P => UDP-MurNAc (M00995)
  GDP-L-Fuc biosynthesis, GDP-Man => GDP-L-Fuc (M01016)
  GDP-DDmanHep biosynthesis, sedoheptulose-7P => GDP-DDmanHep (M01028)
  UDP-GlcA/GalA biosynthesis, UDP-Glc => UDP-GlcA => UDP-GalA (M00999)
  GDP-D-Rha4N biosynthesis, Fru-6P => GDP-D-Rha4N (M01006)
  GDP-Man biosynthesis, Fru-6P => GDP-Man (M01000)
